Polyprenyl Metabolism in an organism or community that the file does not name
Subsystem of SRR9205703.asm1 (Gibbons-Lab/2021_microbiome_course_data), a genome-scale metabolic model of an organism or community that the file does not name. It holds 8 reactions and 4 genes.
The model file names no subsystems; reactions are grouped by the subsystem or pathway that their identifiers have in BiGG, VMH, KEGG or MetaCyc, so a group may be only a fragment of its pathway.

1. HMEDS
   2-C-methyl-D-erythritol 2,4-cyclodiphosphate + 2 Reduced ferredoxin → 2 Oxidized ferredoxin + H2O + Hmbpp c  (cytosol)
   Genes: k141_42_46

2. HMEDR
   2 H+ + Hmbpp c + NADH → H2O + Isopentenyl diphosphate + NAD+  (cytosol)
   Genes: k141_40_42

3. DCPDPS
   Farnesyl diphosphate + 7 Isopentenyl diphosphate → (E,E,E,E,E,E,E,Z,Z) Decaprenyl diphosphate + 7 Diphosphate  (cytosol)
   MetaNetX MNXR97190

4. UDPDPS2
   (E,E,E,E,E,E,E,Z,Z) Decaprenyl diphosphate + Isopentenyl diphosphate + H+ → Diphosphate + Undecaprenyl diphosphate  (cytosol)
   Genes: k141_44_16
   MetaNetX MNXR105053

5. Decaprenyl synthase (DPPS), EC 2.5.1.91
   Farnesyl diphosphate + 7 Isopentenyl diphosphate → All trans Decaprenyl diphosphate + 7 Diphosphate  (cytosol)
   Genes: k141_27_296 or k141_44_16
   Rhea 27802, 27803; KEGG R09249; MetaNetX MNXR97778

6. Undecaprenyl-diphosphate synthase (UDPDPS)
   All trans Decaprenyl diphosphate + Isopentenyl diphosphate + H+ → Diphosphate + Undecaprenyl diphosphate  (cytosol)
   Genes: k141_44_16
   MetaNetX MNXR105052

7. IPDPUDCT
   Geranylgeranyl diphosphate + 7 Isopentenyl diphosphate + H+ → 7 Diphosphate + Undecaprenyl diphosphate  (cytosol)
   Genes: k141_44_16

8. 2C-methyl-D-erythritol 2,4 cyclodiphosphate dehydratase (MECDPDH)
   2-C-methyl-D-erythritol 2,4-cyclodiphosphate + H+ → 1-hydroxy-2-methyl-2-(E)-butenyl 4-diphosphate + H2O  (cytosol)
   Genes: k141_42_46
   MetaNetX MNXR101447

Genes: k141_27_296, k141_44_16, k141_40_42, k141_42_46